Naphthalene degradation in Aspergillus
Subsystem of OtherAsp_10_50_loc (panAsp-GEM), a genome-scale metabolic model of Aspergillus. It holds 8 reactions and 3 genes.

1. salicylate,NADH:oxygen oxidoreductase (1-hydroxylating, decarboxylating), EC 1.14.13.1
   NADH + Oxygen + H+ + Salicylate ⇌ H2O + NAD+ + CO2 + Catechol  (cytoplasm)
   Genes: cluster_4069
   Note: Included by getKEGGModelForOrganism (using HMMs)

2. salicylate,NADH:oxygen oxidoreductase (1-hydroxylating,decarboxylating), EC 1.14.13.1
   NADH + Oxygen + H+ + 3-Methylsalicylate ⇌ H2O + NAD+ + CO2 + 2,3-Dihydroxytoluene  (cytoplasm)
   Genes: cluster_4069
   Note: Included by getKEGGModelForOrganism (using HMMs)

3. 1-hydroxymethylnaphthalene:NAD+ oxidoreductase, EC 1.1.1.1
   NAD+ + 1-Hydroxymethylnaphthalene ⇌ NADH + H+ + 1-Naphthaldehyde  (cytoplasm)
   Genes: cluster_10793
   Note: Included by getKEGGModelForOrganism (using HMMs)

4. 1-hydroxymethylnaphthalene:NAD+ oxidoreductase, EC 1.1.1.1
   NAD+ + 1-Hydroxymethylnaphthalene ⇌ NADH + H+ + 1-Naphthaldehyde  (cytoplasm)
   Genes: cluster_13203
   Note: Included by getKEGGModelForOrganism (using HMMs)

5. (2-naphthyl)methanol:NAD+ oxidoreductase, EC 1.1.1.1
   NAD+ + (2-Naphthyl)methanol ⇌ NADH + H+ + 2-Naphthaldehyde  (cytoplasm)
   Genes: cluster_10793
   Note: Included by getKEGGModelForOrganism (using HMMs)

6. (2-naphthyl)methanol:NAD+ oxidoreductase, EC 1.1.1.1
   NAD+ + (2-Naphthyl)methanol ⇌ NADH + H+ + 2-Naphthaldehyde  (cytoplasm)
   Genes: cluster_13203
   Note: Included by getKEGGModelForOrganism (using HMMs)

7. salicylate,NADH:oxygen oxidoreductase (1-hydroxylating,decarboxylating), EC 1.14.13.1
   NADH + Oxygen + H+ + 4-Hydroxymethylsalicylate ⇌ H2O + NAD+ + CO2 + 4-Hydroxymethylcatechol  (cytoplasm)
   Genes: cluster_4069
   Note: Included by getKEGGModelForOrganism (using HMMs)

8. salicylate,NADH:oxygen oxidoreductase (1-hydroxylating,decarboxylating), EC 1.14.13.1
   NADH + Oxygen + H+ + 4-Methylsalicylate ⇌ H2O + NAD+ + CO2 + 4-Methylcatechol  (cytoplasm)
   Genes: cluster_4069
   Note: Included by getKEGGModelForOrganism (using HMMs)

Genes: cluster_4069, cluster_10793, cluster_13203